One subsystem of output (mishakula-group/BioEMMA_article), a genome-scale metabolic model of an organism or community that the file does not name: 5 reactions and 2 genes.

- (3Z)-Dodecenoyl-CoA <=> H+ + (2E)-Dodecenoyl-CoA in the cytosol. 3-cis-Dodecenoyl-CoA delta3-cis-delta2-trans-isomerase (EC 5.3.3.8), encoded by GJPNBCKF_01067 or GJPNBCKF_03124. KEGG R04100; MetaNetX MNXR108657.
- cis,cis-3,6-Dodecadienoyl-CoA <=> trans,cis-Lauro-2,6-dienoyl-CoA in the cytosol. cis,cis-3,6-Dodecadienoyl-CoA delta3-cis-delta2-trans-isomerase (EC 5.3.3.8), encoded by GJPNBCKF_01067 or GJPNBCKF_03124. KEGG R04756; MetaNetX MNXR109096.
- Hexadecenoyl-CoA => H+ + (2E)-Hexadecenoyl-CoA in the cytosol. hexadecenoyl-coa cis-trans isomerization (EC 5.3.3.8), encoded by GJPNBCKF_01067 or GJPNBCKF_03124.
- Octadecenoyl-CoA => (2E)-Octadecenoyl-CoA in the cytosol. Octadecenoyl-coa cis-trans isomerization (EC 5.3.3.8), encoded by GJPNBCKF_01067 or GJPNBCKF_03124.
- Tetradecenoyl-CoA => H+ + (2E)-Tetradecenoyl-CoA in the cytosol. tetradecenoyl-coa cis-trans isomerization (EC 5.3.3.8), encoded by GJPNBCKF_01067 or GJPNBCKF_03124.

Genes: GJPNBCKF_01067, GJPNBCKF_03124

Subsystem: oleate beta-oxidation (thioesterase-dependent, yeast)